NceranaePA08_1199 (maureencarey/paradigm): Inorganic Ion Transport and Metabolism
Organism: an organism or community that the file does not name
9 reactions and 3 genes.
The model file names no subsystems; reactions are grouped by the subsystem or pathway that their identifiers have in BiGG, VMH, KEGG or MetaCyc, so a group may be only a fragment of its pathway.

1. Salmochelin S4 Fe III transport via ABC system periplasm (SALCHS4FEabcppc)
   ATP [cytoplasm] + H2O [cytoplasm] + Salmochelin-S4-Fe-III [extracellular] => ADP [cytoplasm] + H+ [cytoplasm] + Phosphate [cytoplasm] + Salmochelin-S4-Fe-III [cytoplasm]
   Genes: AAJ76_6800015621-t41_1-p1
   MetaNetX MNXR104256

2. Ferric 2,3-dihydroxybenzoylserine transport via ABC system (periplasm) (FE3DHBZSabcppc)
   ATP [cytoplasm] + Ferric 2,3-dihydroxybenzoylserine [extracellular] + H2O [cytoplasm] => ADP [cytoplasm] + Ferric 2,3-dihydroxybenzoylserine [cytoplasm] + H+ [cytoplasm] + Phosphate [cytoplasm]
   Genes: AAJ76_6800015621-t41_1-p1
   MetaNetX MNXR99511

3. Salmochelin s2 Fe III transport via ABC system periplasm (SALCHS2FEabcppc)
   ATP [cytoplasm] + H2O [cytoplasm] + Salmochelin-S2-Fe-III [extracellular] => ADP [cytoplasm] + H+ [cytoplasm] + Phosphate [cytoplasm] + Salmochelin-S2-Fe-III [cytoplasm]
   Genes: AAJ76_6800015621-t41_1-p1
   MetaNetX MNXR104247

4. Fe-enterobactin transport via ABC system (periplasm) (FEENTERabcppc), EC 3.6.3.34
   ATP [cytoplasm] + Fe-enterobactin [extracellular] + H2O [cytoplasm] => ADP [cytoplasm] + Fe-enterobactin [cytoplasm] + H+ [cytoplasm] + Phosphate [cytoplasm]
   Genes: AAJ76_6800015621-t41_1-p1
   MetaNetX MNXR99546

5. Ferrichrome transport via ABC system (periplasm) (FECRMabcppc), EC 3.6.3.34
   ATP [cytoplasm] + Ferrichrome [extracellular] + H2O [cytoplasm] => ADP [cytoplasm] + Ferrichrome [cytoplasm] + H+ [cytoplasm] + Phosphate [cytoplasm]
   Genes: AAJ76_210008340-t41_1-p1
   MetaNetX MNXR99535

6. Ferroxamine transport via ABC system (periplasm) (FEOXAMabcppc)
   ATP [cytoplasm] + Generic ferrioxamine-Fe-III [extracellular] + H2O [cytoplasm] => ADP [cytoplasm] + Generic ferrioxamine-Fe-III [cytoplasm] + H+ [cytoplasm] + Phosphate [cytoplasm]
   Genes: AAJ76_210008340-t41_1-p1
   MetaNetX MNXR143100

7. Iron transport from ferric-dicitrate via ABC system (periplasm) (FE3DCITabcppc)
   ATP [cytoplasm] + Fe(III)dicitrate [extracellular] + H2O [cytoplasm] => ADP [cytoplasm] + 2 Citrate [cytoplasm] + Iron (Fe3+) [cytoplasm] + H+ [cytoplasm] + Phosphate [cytoplasm]
   Genes: AAJ76_210008340-t41_1-p1
   MetaNetX MNXR99508

8. Mercury (Hg+2) ABC transporter (periplasm) (HG2abcppc)
   ATP [cytoplasm] + H2O [cytoplasm] + Mercury charged 2 [cytoplasm] => ADP [cytoplasm] + H+ [cytoplasm] + Mercury charged 2 [extracellular] + Phosphate [cytoplasm]
   Genes: AAJ76_2300028155-t41_1-p1
   MetaNetX MNXR100623

9. Ferric-dicitrate transport via ABC system (periplasm) (FE3HOXabcppc)
   ATP [cytoplasm] + Fe(III)hydroxamate [extracellular] + H2O [cytoplasm] => ADP [cytoplasm] + Fe(III)hydroxamate [cytoplasm] + H+ [cytoplasm] + Phosphate [cytoplasm]
   Genes: AAJ76_210008340-t41_1-p1
   MetaNetX MNXR99519

Genes: AAJ76_6800015621-t41_1-p1, AAJ76_210008340-t41_1-p1, AAJ76_2300028155-t41_1-p1